A KEGG organism pathway
Organism: Flavobacterium arcticum (Prokaryotes > Bacteria > Bacteroidota > Flavobacterium)
The steps and any description are KEGG's general ones. This genome's genes are matched to them by orthology.

Reaction sequence 1
1) L-Glutamate => L-Glutamyl-tRNA(Glu). tRNA(Glu) + L-Glutamate + ATP <=> L-Glutamyl-tRNA(Glu) + Diphosphate + AMP (R05578, EC 6.1.1.17). Catalysed by glutamyl-tRNA synthetase: DVK85_05205.
2) L-Glutamyl-tRNA(Glu) => (S)-4-Amino-5-oxopentanoate. L-Glutamyl-tRNA(Glu) + NADPH + H+ <=> (S)-4-Amino-5-oxopentanoate + tRNA(Glu) + NADP+ (R04109, EC 1.2.1.70). Catalysed by glutamyl-tRNA reductase: hemA (DVK85_05735).
3) (S)-4-Amino-5-oxopentanoate => 5-Aminolevulinate. 5-Aminolevulinate <=> (S)-4-Amino-5-oxopentanoate (R02272, EC 5.4.3.8). Catalysed by glutamate-1-semialdehyde 2,1-aminomutase: hemL (DVK85_00925).
4) 5-Aminolevulinate => Porphobilinogen. 2 5-Aminolevulinate <=> Porphobilinogen + 2 H2O (R00036, EC 4.2.1.24). Catalysed by porphobilinogen synthase: DVK85_05700.
5) Porphobilinogen => Hydroxymethylbilane. 4 Porphobilinogen + H2O <=> Hydroxymethylbilane + 4 Ammonia (R00084, EC 2.5.1.61). Catalysed by hydroxymethylbilane synthase: DVK85_05730.
6) Hydroxymethylbilane => Uroporphyrinogen III. Hydroxymethylbilane <=> Uroporphyrinogen III + H2O (R03165, EC 4.2.1.75). Catalysed by uroporphyrinogen-III synthase: DVK85_04140, DVK85_05715.
7) Uroporphyrinogen III => Coproporphyrinogen III. Uroporphyrinogen III <=> Coproporphyrinogen III + 4 CO2 (R03197, EC 4.1.1.37). Catalysed by uroporphyrinogen decarboxylase: hemE (DVK85_05710).
8) Coproporphyrinogen III => Protoporphyrinogen IX. Coproporphyrinogen III + Oxygen <=> Protoporphyrinogen IX + 2 CO2 + 2 H2O (R03220, EC 1.3.3.3). Catalysed by coproporphyrinogen III oxidase: DVK85_05705. Alternatively: Coproporphyrinogen III + 2 S-Adenosyl-L-methionine <=> Protoporphyrinogen IX + 2 CO2 + 2 L-Methionine + 2 5'-Deoxyadenosine (R06895, EC 1.3.98.3). Catalysed by oxygen-independent coproporphyrinogen III oxidase: hemN (DVK85_01040).
9) Protoporphyrinogen IX => Protoporphyrin. Protoporphyrinogen IX + 3 Acceptor <=> Protoporphyrin + 3 Reduced acceptor (R12605, EC 1.3.99.-). Catalysed by protoporphyrinogen IX oxidase: DVK85_05755.
10) Protoporphyrin => Heme. Protoporphyrin + Fe2+ <=> Heme + 2 H+ (R00310, EC 4.98.1.1). Catalysed by protoporphyrin/coproporphyrin ferrochelatase: DVK85_05745.

Reaction sequence 2
1) UMP <=> UDP. ATP + UMP <=> ADP + UDP (R00158, EC 2.7.4.22). Catalysed by uridylate kinase: DVK85_04215.
2) UDP <=> UTP. ATP + UDP <=> ADP + UTP (R00156, EC 2.7.4.6). Catalysed by nucleoside-diphosphate kinase: DVK85_00155.
3) UTP => CTP. ATP + UTP + Ammonia <=> ADP + Orthophosphate + CTP (R00571, EC 6.3.4.2). Catalysed by CTP synthase: DVK85_12870. Alternatively: ATP + UTP + L-Glutamine + H2O <=> ADP + Orthophosphate + CTP + L-Glutamate (R00573, EC 6.3.4.2). Catalysed by CTP synthase: DVK85_12870.
4) CTP <=> CDP. ATP + CDP <=> ADP + CTP (R00570, EC 2.7.4.6). Catalysed by nucleoside-diphosphate kinase: DVK85_00155.

Reaction sequence 3
1) Pantothenate => D-4'-Phosphopantothenate. ATP + Pantothenate <=> ADP + D-4'-Phosphopantothenate (R03018, EC 2.7.1.33). Catalysed by type III pantothenate kinase: DVK85_03600.
2) D-4'-Phosphopantothenate => (R)-4'-Phosphopantothenoyl-L-cysteine. CTP + D-4'-Phosphopantothenate + L-Cysteine <=> CMP + Diphosphate + (R)-4'-Phosphopantothenoyl-L-cysteine (R04231, EC 6.3.2.5). Catalysed by phosphopantothenoylcysteine decarboxylase / phosphopantothenate---cysteine ligase: coaBC (DVK85_08835).
3) (R)-4'-Phosphopantothenoyl-L-cysteine => Pantetheine 4'-phosphate. (R)-4'-Phosphopantothenoyl-L-cysteine <=> Pantetheine 4'-phosphate + CO2 (R03269, EC 4.1.1.36). Catalysed by phosphopantothenoylcysteine decarboxylase / phosphopantothenate---cysteine ligase: coaBC.
4) Pantetheine 4'-phosphate => Dephospho-CoA. ATP + Pantetheine 4'-phosphate <=> Diphosphate + Dephospho-CoA (R03035, EC 2.7.7.3). Catalysed by pantetheine-phosphate adenylyltransferase: DVK85_11945.
5) Dephospho-CoA => CoA. ATP + Dephospho-CoA <=> ADP + CoA (R00130, EC 2.7.1.24). Catalysed by dephospho-CoA kinase: DVK85_08875.

Reaction sequence 4
1) Pimeloyl-[acyl-carrier protein] => 8-Amino-7-oxononanoate. Pimeloyl-[acyl-carrier protein] + L-Alanine <=> 8-Amino-7-oxononanoate + Acyl-carrier protein + CO2 (R10124, EC 2.3.1.47). Catalysed by 8-amino-7-oxononanoate synthase: DVK85_05950.
2) New starting compound: Pimeloyl-CoA => 8-Amino-7-oxononanoate. Pimeloyl-CoA + L-Alanine <=> 8-Amino-7-oxononanoate + CoA + CO2 (R03210, EC 2.3.1.47). Catalysed by 8-amino-7-oxononanoate synthase: DVK85_05950.
3) 8-Amino-7-oxononanoate => 7,8-Diaminononanoate. S-Adenosyl-L-methionine + 8-Amino-7-oxononanoate <=> S-Adenosyl-4-methylthio-2-oxobutanoate + 7,8-Diaminononanoate (R03231, EC 2.6.1.62). Catalysed by adenosylmethionine---8-amino-7-oxononanoate aminotransferase: bioA (DVK85_05935).
4) 7,8-Diaminononanoate => Dethiobiotin. ATP + 7,8-Diaminononanoate + CO2 <=> ADP + Orthophosphate + Dethiobiotin (R03182, EC 6.3.3.3). Catalysed by dethiobiotin synthetase: bioD (DVK85_05940).
5) Dethiobiotin => Biotin. Dethiobiotin + Sulfur donor + 2 S-Adenosyl-L-methionine + 2 e- + 2 H+ <=> Biotin + 2 L-Methionine + 2 5'-Deoxyadenosine (R01078, EC 2.8.1.6). Catalysed by biotin synthase: bioB (DVK85_04775).

Reaction sequence 5
1) Octanoyl-[acp] => [Lipoyl-carrier protein E2]-N6-octanoyl-L-lysine. Octanoyl-[acp] + Lipoyl-carrier protein E2 <=> [Lipoyl-carrier protein E2]-N6-octanoyl-L-lysine + Acyl-carrier protein (R12427, EC 2.3.1.181). Catalysed by lipoyl(octanoyl) transferase: DVK85_00870.
2) [Lipoyl-carrier protein E2]-N6-octanoyl-L-lysine => Enzyme N6-(dihydrolipoyl)lysine. [Lipoyl-carrier protein E2]-N6-octanoyl-L-lysine + [Fe-S] cluster scaffold protein carrying a [4Fe-4S]2+ cluster + 2 S-Adenosyl-L-methionine + 2 Reduced [2Fe-2S] ferredoxin + 8 H+ <=> Enzyme N6-(dihydrolipoyl)lysine + [Fe-S] cluster scaffold protein + 2 Hydrogen sulfide + 4 Fe2+ + 2 L-Methionine + 2 5'-Deoxyadenosine + 2 Oxidized [2Fe-2S] ferredoxin (R12423, EC 2.8.1.8). Catalysed by lipoyl synthase: lipA (DVK85_00105).
3) From the substrate of step 1: Octanoyl-[acp] => [Glycine cleavage system H]-N6-octanoyl-L-lysine. Octanoyl-[acp] + Glycine cleavage system H <=> [Glycine cleavage system H]-N6-octanoyl-L-lysine + Acyl-carrier protein (R12428, EC 2.3.1.181). Catalysed by lipoyl(octanoyl) transferase: DVK85_00870.
4) [Glycine cleavage system H]-N6-octanoyl-L-lysine => Dihydrolipoylprotein. [Glycine cleavage system H]-N6-octanoyl-L-lysine + [Fe-S] cluster scaffold protein carrying a [4Fe-4S]2+ cluster + 2 S-Adenosyl-L-methionine + 2 Reduced [2Fe-2S] ferredoxin + 8 H+ <=> Dihydrolipoylprotein + [Fe-S] cluster scaffold protein + 2 Hydrogen sulfide + 4 Fe2+ + 2 L-Methionine + 2 5'-Deoxyadenosine + 2 Oxidized [2Fe-2S] ferredoxin (R12424, EC 2.8.1.8). Catalysed by lipoyl synthase: lipA.

Reaction sequence 6 (genes listed for only part of it)
1) GTP => 2,5-Diamino-6-(5-phospho-D-ribosylamino)pyrimidin-4(3H)-one. GTP + 4 H2O <=> Formate + 2,5-Diamino-6-(5-phospho-D-ribosylamino)pyrimidin-4(3H)-one + 2 Orthophosphate (R00425, EC 3.5.4.25). Catalysed by 3,4-dihydroxy 2-butanone 4-phosphate synthase / GTP cyclohydrolase II: ribB (DVK85_09710).
2) 2,5-Diamino-6-(5-phospho-D-ribosylamino)pyrimidin-4(3H)-one => 5-Amino-6-(5'-phosphoribosylamino)uracil. 2,5-Diamino-6-(5-phospho-D-ribosylamino)pyrimidin-4(3H)-one + H2O <=> 5-Amino-6-(5'-phosphoribosylamino)uracil + Ammonia (R03459, EC 3.5.4.26). Catalysed by diaminohydroxyphosphoribosylaminopyrimidine deaminase / 5-amino-6-(5-phosphoribosylamino)uracil reductase: ribD (DVK85_13460).
3) 5-Amino-6-(5'-phosphoribosylamino)uracil => 5-Amino-6-(5'-phospho-D-ribitylamino)uracil. 5-Amino-6-(5'-phospho-D-ribitylamino)uracil + NADP+ <=> 5-Amino-6-(5'-phosphoribosylamino)uracil + NADPH + H+ (R03458, EC 1.1.1.193). Catalysed by diaminohydroxyphosphoribosylaminopyrimidine deaminase / 5-amino-6-(5-phosphoribosylamino)uracil reductase: ribD.
4) 5-Amino-6-(5'-phospho-D-ribitylamino)uracil => 5-Amino-6-(1-D-ribitylamino)uracil. Reaction R07280. No gene is listed for this step.
5) New starting compound: D-Ribulose 5-phosphate => L-3,4-Dihydroxybutan-2-one 4-phosphate. D-Ribulose 5-phosphate <=> L-3,4-Dihydroxybutan-2-one 4-phosphate + Formate (R07281, EC 4.1.99.12). Catalysed by 3,4-dihydroxy 2-butanone 4-phosphate synthase / GTP cyclohydrolase II: ribB.
6) 5-Amino-6-(1-D-ribitylamino)uracil + L-3,4-Dihydroxybutan-2-one 4-phosphate => 6,7-Dimethyl-8-(D-ribityl)lumazine. 5-Amino-6-(1-D-ribitylamino)uracil + L-3,4-Dihydroxybutan-2-one 4-phosphate <=> 6,7-Dimethyl-8-(D-ribityl)lumazine + 2 H2O + Orthophosphate (R04457, EC 2.5.1.78). Catalysed by 6,7-dimethyl-8-ribityllumazine synthase: DVK85_00065.
7) 6,7-Dimethyl-8-(D-ribityl)lumazine => Riboflavin. 2 6,7-Dimethyl-8-(D-ribityl)lumazine <=> Riboflavin + 5-Amino-6-(1-D-ribitylamino)uracil (R00066, EC 2.5.1.9). Catalysed by riboflavin synthase: DVK85_04790.
8) Riboflavin => FMN. ATP + Riboflavin <=> ADP + FMN (R00549, EC 2.7.1.26). Catalysed by riboflavin kinase / FMN adenylyltransferase: DVK85_04760.
9) FMN => FAD. ATP + FMN <=> Diphosphate + FAD (R00161, EC 2.7.7.2). Catalysed by riboflavin kinase / FMN adenylyltransferase: DVK85_04760.

Reaction sequence 7 (genes listed for only part of it)
1) GTP => Formamidopyrimidine nucleoside triphosphate. GTP + H2O <=> Formamidopyrimidine nucleoside triphosphate (R00428, EC 3.5.4.16). Catalysed by GTP cyclohydrolase IA: DVK85_12050.
2) Formamidopyrimidine nucleoside triphosphate => 2,5-Diaminopyrimidine nucleoside triphosphate. Formamidopyrimidine nucleoside triphosphate + H2O <=> 2,5-Diaminopyrimidine nucleoside triphosphate + Formate (R05046, EC 3.5.4.16). Catalysed by GTP cyclohydrolase IA: DVK85_12050.
3) 2,5-Diaminopyrimidine nucleoside triphosphate <=> 2,5-Diamino-6-(5'-triphosphoryl-3',4'-trihydroxy-2'-oxopentyl)-amino-4-oxopyrimidine (R05048, EC 3.5.4.16). Catalysed by GTP cyclohydrolase IA: DVK85_12050.
4) 2,5-Diamino-6-(5'-triphosphoryl-3',4'-trihydroxy-2'-oxopentyl)-amino-4-oxopyrimidine => 7,8-Dihydroneopterin 3'-triphosphate. 7,8-Dihydroneopterin 3'-triphosphate + H2O <=> 2,5-Diamino-6-(5'-triphosphoryl-3',4'-trihydroxy-2'-oxopentyl)-amino-4-oxopyrimidine (R04639, EC 3.5.4.16). Catalysed by GTP cyclohydrolase IA: DVK85_12050.
5) 7,8-Dihydroneopterin 3'-triphosphate => Dihydroneopterin phosphate. Reaction R04638. No gene is listed for this step.
6) Dihydroneopterin phosphate => 7,8-Dihydroneopterin. Reaction R04621. No gene is listed for this step.
Alternative to steps 5-6: 7,8-Dihydroneopterin 3'-triphosphate => 7,8-Dihydroneopterin. 7,8-Dihydroneopterin 3'-triphosphate + 3 H2O <=> 7,8-Dihydroneopterin + 3 Orthophosphate (R04620, EC 3.1.3.1). Catalysed by alkaline phosphatase: DVK85_10130.
7) 7,8-Dihydroneopterin => 6-(Hydroxymethyl)-7,8-dihydropterin. 7,8-Dihydroneopterin <=> Glycolaldehyde + 6-(Hydroxymethyl)-7,8-dihydropterin (R03504, EC 4.1.2.25). Catalysed by 7,8-dihydroneopterin aldolase/epimerase/oxygenase: folB (DVK85_05235).
8) 6-(Hydroxymethyl)-7,8-dihydropterin => 6-Hydroxymethyl-7,8-dihydropterin diphosphate. Reaction R03503. No gene is listed for this step.
9) From the product of step 7: 6-(Hydroxymethyl)-7,8-dihydropterin => Dihydropteroate. 6-(Hydroxymethyl)-7,8-dihydropterin + 4-Aminobenzoate <=> Dihydropteroate + H2O (R03066, EC 2.5.1.15). Catalysed by dihydropteroate synthase: folP (DVK85_08735).
10) From the product of step 8: 6-Hydroxymethyl-7,8-dihydropterin diphosphate => Dihydropteroate. 6-Hydroxymethyl-7,8-dihydropterin diphosphate + 4-Aminobenzoate <=> Diphosphate + Dihydropteroate (R03067, EC 2.5.1.15). Catalysed by dihydropteroate synthase: folP.
11) Dihydropteroate => Dihydrofolate. ATP + Dihydropteroate + L-Glutamate <=> ADP + Orthophosphate + Dihydrofolate (R02237, EC 6.3.2.12, 6.3.2.17). Catalysed by dihydrofolate synthase / folylpolyglutamate synthase: DVK85_01855.
12) Dihydrofolate <=> Tetrahydrofolate. Tetrahydrofolate + NAD+ <=> Dihydrofolate + NADH + H+ (R00936, EC 1.5.1.3). Catalysed by dihydrofolate reductase: DVK85_03410. Alternatively: Tetrahydrofolate + NADP+ <=> Dihydrofolate + NADPH + H+ (R00939, EC 1.5.1.3). Catalysed by dihydrofolate reductase: DVK85_03410.

Reaction sequence 8 (genes listed for only part of it)
1) L-Tryptophan => L-Formylkynurenine. L-Tryptophan + Oxygen <=> L-Formylkynurenine (R00678, EC 1.13.11.11). Catalysed by tryptophan 2,3-dioxygenase: DVK85_06860.
2) L-Formylkynurenine => L-Kynurenine. Reaction R01959. No gene is listed for this step.
3) L-Kynurenine => 3-Hydroxy-L-kynurenine. L-Kynurenine + Oxygen + NADPH + H+ <=> 3-Hydroxy-L-kynurenine + NADP+ + H2O (R01960, EC 1.14.13.9). Catalysed by kynurenine 3-monooxygenase: DVK85_08470.
4) 3-Hydroxy-L-kynurenine => 3-Hydroxyanthranilate. 3-Hydroxy-L-kynurenine + H2O <=> 3-Hydroxyanthranilate + L-Alanine (R02668, EC 3.7.1.3). Catalysed by kynureninase: kynU (DVK85_03190).
5) 3-Hydroxyanthranilate => 2-Amino-3-carboxymuconate semialdehyde. 3-Hydroxyanthranilate + Oxygen <=> 2-Amino-3-carboxymuconate semialdehyde (R02665, EC 1.13.11.6). Catalysed by 3-hydroxyanthranilate 3,4-dioxygenase: DVK85_06395.
6) 2-Amino-3-carboxymuconate semialdehyde => Quinolinate. Quinolinate + H2O <=> 2-Amino-3-carboxymuconate semialdehyde (R04293). Non-enzymatic.
7) Quinolinate => Nicotinate D-ribonucleotide. Nicotinate D-ribonucleotide + Diphosphate + CO2 <=> Quinolinate + 5-Phospho-alpha-D-ribose 1-diphosphate (R03348, EC 2.4.2.19). Catalysed by nicotinate-nucleotide pyrophosphorylase (carboxylating): nadC (DVK85_08795).
8) Nicotinate D-ribonucleotide => Deamino-NAD+. ATP + Nicotinate D-ribonucleotide <=> Diphosphate + Deamino-NAD+ (R03005, EC 2.7.7.18). Catalysed by nicotinate-nucleotide adenylyltransferase: DVK85_06555.
9) Deamino-NAD+ => NAD+. ATP + Deamino-NAD+ + Ammonia <=> AMP + Diphosphate + NAD+ (R00189, EC 6.3.1.5). Catalysed by NAD+ synthase: nadE (DVK85_08330).

Reaction sequence 9
1) L-Glutamine => Carbamoyl phosphate. 2 ATP + L-Glutamine + HCO3- + H2O <=> 2 ADP + Orthophosphate + L-Glutamate + Carbamoyl phosphate (R00575, EC 6.3.5.5). Catalysed by carbamoyl-phosphate synthase large subunit: DVK85_13150; carbamoyl-phosphate synthase small subunit: DVK85_02660.
2) Carbamoyl phosphate => N-Carbamoyl-L-aspartate. Carbamoyl phosphate + L-Aspartate <=> Orthophosphate + N-Carbamoyl-L-aspartate (R01397, EC 2.1.3.2). Catalysed by aspartate carbamoyltransferase catalytic subunit: DVK85_09410.
3) N-Carbamoyl-L-aspartate => (S)-Dihydroorotate. (S)-Dihydroorotate + H2O <=> N-Carbamoyl-L-aspartate (R01993, EC 3.5.2.3). Catalysed by dihydroorotase: DVK85_04125, DVK85_10345.
4) (S)-Dihydroorotate => Orotate. (S)-Dihydroorotate + Quinone <=> Orotate + Hydroquinone (R01868, EC 1.3.5.2). Catalysed by dihydroorotate dehydrogenase: DVK85_10550.
5) Orotate + 5-Phospho-alpha-D-ribose 1-diphosphate => Orotidine 5'-phosphate. Orotidine 5'-phosphate + Diphosphate <=> Orotate + 5-Phospho-alpha-D-ribose 1-diphosphate (R01870, EC 2.4.2.10). Catalysed by orotate phosphoribosyltransferase: DVK85_11955.
6) Orotidine 5'-phosphate => UMP. Orotidine 5'-phosphate <=> UMP + CO2 (R00965, EC 4.1.1.23). Catalysed by orotidine-5'-phosphate decarboxylase: pyrF (DVK85_12515).

Reaction sequence 10 (genes listed for only part of it)
1) Chorismate <=> Isochorismate. Reaction R01717. No gene is listed for this step.
2) Isochorismate => 2-Succinyl-5-enolpyruvyl-6-hydroxy-3-cyclohexene-1-carboxylate. Isochorismate + 2-Oxoglutarate <=> 2-Succinyl-5-enolpyruvyl-6-hydroxy-3-cyclohexene-1-carboxylate + CO2 (R08165, EC 2.2.1.9). Catalysed by 2-succinyl-5-enolpyruvyl-6-hydroxy-3-cyclohexene-1-carboxylate synthase: menD (DVK85_10765).
3) 2-Succinyl-5-enolpyruvyl-6-hydroxy-3-cyclohexene-1-carboxylate => (1R,6R)-6-Hydroxy-2-succinylcyclohexa-2,4-diene-1-carboxylate. Reaction R08166. No gene is listed for this step.
4) (1R,6R)-6-Hydroxy-2-succinylcyclohexa-2,4-diene-1-carboxylate => 2-Succinylbenzoate. Reaction R04031. No gene is listed for this step.
5) 2-Succinylbenzoate => 2-Succinylbenzoyl-CoA. ATP + 2-Succinylbenzoate + CoA <=> AMP + Diphosphate + 2-Succinylbenzoyl-CoA (R04030, EC 6.2.1.26). Catalysed by o-succinylbenzoate---CoA ligase: DVK85_11620.
6) 2-Succinylbenzoyl-CoA => 1,4-Dihydroxy-2-naphthoyl-CoA. 2-Succinylbenzoyl-CoA <=> 1,4-Dihydroxy-2-naphthoyl-CoA + H2O (R07263, EC 4.1.3.36). Catalysed by naphthoate synthase: DVK85_10740.
7) 1,4-Dihydroxy-2-naphthoyl-CoA => 1,4-Dihydroxy-2-naphthoate. 1,4-Dihydroxy-2-naphthoyl-CoA + H2O <=> 1,4-Dihydroxy-2-naphthoate + CoA (R07262, EC 3.1.2.28). Catalysed by 1,4-dihydroxy-2-naphthoyl-CoA hydrolase: DVK85_12660.
8) 1,4-Dihydroxy-2-naphthoate + all-trans-Polyprenyl diphosphate => Demethylmenaquinol. all-trans-Polyprenyl diphosphate + 1,4-Dihydroxy-2-naphthoate <=> Demethylmenaquinol + Diphosphate + CO2 (R10757, EC 2.5.1.74). Catalysed by 1,4-dihydroxy-2-naphthoate polyprenyltransferase: menA (DVK85_10725).
9) Demethylmenaquinol => Menaquinol. Demethylmenaquinol + S-Adenosyl-L-methionine <=> Menaquinol + S-Adenosyl-L-homocysteine (R09736, EC 2.1.1.163). Catalysed by demethylmenaquinone methyltransferase / 2-methoxy-6-polyprenyl-1,4-benzoquinol methylase: DVK85_03430.

Reaction sequence 11 (genes listed for only part of it)
1) Malonyl-[acyl-carrier protein] => Malonyl-[acp] methyl ester. Reaction R09543. No gene is listed for this step.
2) Malonyl-[acp] methyl ester => 3-Ketoglutaryl-[acp] methyl ester. Malonyl-[acp] methyl ester + Malonyl-[acyl-carrier protein] <=> 3-Ketoglutaryl-[acp] methyl ester + CO2 + Acyl-carrier protein (R10115, EC 2.3.1.179). Catalysed by 3-oxoacyl-[acyl-carrier-protein] synthase II: fabF (DVK85_06975).
3) 3-Ketoglutaryl-[acp] methyl ester => 3-Hydroxyglutaryl-[acp] methyl ester. 3-Ketoglutaryl-[acp] methyl ester + NADPH + H+ <=> 3-Hydroxyglutaryl-[acp] methyl ester + NADP+ (R10116, EC 1.1.1.100). Catalysed by 3-oxoacyl-[acyl-carrier protein] reductase: fabG (DVK85_09645), DVK85_12260.
4) 3-Hydroxyglutaryl-[acp] methyl ester => Enoylglutaryl-[acp] methyl ester. Reaction R10117. No gene is listed for this step.
5) Enoylglutaryl-[acp] methyl ester => Glutaryl-[acp] methyl ester. Enoylglutaryl-[acp] methyl ester + NADPH + H+ <=> Glutaryl-[acp] methyl ester + NADP+ (R10118, EC 1.3.1.10). Catalysed by enoyl-[acyl-carrier protein] reductase I: DVK85_08855.
6) Glutaryl-[acp] methyl ester => 3-Ketopimeloyl-[acp] methyl ester. Glutaryl-[acp] methyl ester + Malonyl-[acyl-carrier protein] <=> 3-Ketopimeloyl-[acp] methyl ester + CO2 + Acyl-carrier protein (R10119, EC 2.3.1.179). Catalysed by 3-oxoacyl-[acyl-carrier-protein] synthase II: fabF.
7) 3-Ketopimeloyl-[acp] methyl ester => 3-Hydroxypimeloyl-[acp] methyl ester. 3-Ketopimeloyl-[acp] methyl ester + NADPH + H+ <=> 3-Hydroxypimeloyl-[acp] methyl ester + NADP+ (R10120, EC 1.1.1.100). Catalysed by 3-oxoacyl-[acyl-carrier protein] reductase: fabG, DVK85_12260.
8) 3-Hydroxypimeloyl-[acp] methyl ester => Enoylpimeloyl-[acp] methyl ester. Reaction R10121. No gene is listed for this step.
9) Enoylpimeloyl-[acp] methyl ester => Pimeloyl-[acyl-carrier protein] methyl ester. Enoylpimeloyl-[acp] methyl ester + NADPH + H+ <=> Pimeloyl-[acyl-carrier protein] methyl ester + NADP+ (R10122, EC 1.3.1.10). Catalysed by enoyl-[acyl-carrier protein] reductase I: DVK85_08855.
10) Pimeloyl-[acyl-carrier protein] methyl ester => Pimeloyl-[acyl-carrier protein]. Reaction R09725. No gene is listed for this step.

Reaction sequence 12 (genes listed for only part of it)
1) L-Valine <=> 3-Methyl-2-oxobutanoic acid. L-Valine + 2-Oxoglutarate <=> 3-Methyl-2-oxobutanoic acid + L-Glutamate (R01214, EC 2.6.1.42). Catalysed by branched-chain amino acid aminotransferase: DVK85_12795, DVK85_13340.
2) 3-Methyl-2-oxobutanoic acid => 2-Dehydropantoate. 5,10-Methylenetetrahydrofolate + 3-Methyl-2-oxobutanoic acid + H2O <=> Tetrahydrofolate + 2-Dehydropantoate (R01226, EC 2.1.2.11). Catalysed by 3-methyl-2-oxobutanoate hydroxymethyltransferase: panB (DVK85_09850).
3) 2-Dehydropantoate => (R)-Pantoate. Reaction R02472. No gene is listed for this step.
4) New starting compound: L-Aspartate => beta-Alanine. L-Aspartate <=> beta-Alanine + CO2 (R00489, EC 4.1.1.11). Catalysed by aspartate 1-decarboxylase: DVK85_06005.
5) (R)-Pantoate + beta-Alanine => Pantothenate. ATP + (R)-Pantoate + beta-Alanine <=> AMP + Diphosphate + Pantothenate (R02473, EC 6.3.2.1). Catalysed by pantoate--beta-alanine ligase: DVK85_06000.

Reaction sequence 13 (genes listed for only part of it)
1) IMP => N6-(1,2-Dicarboxyethyl)-AMP. GTP + IMP + L-Aspartate <=> GDP + Orthophosphate + N6-(1,2-Dicarboxyethyl)-AMP (R01135, EC 6.3.4.4). Catalysed by adenylosuccinate synthase: DVK85_12280.
2) N6-(1,2-Dicarboxyethyl)-AMP => AMP. N6-(1,2-Dicarboxyethyl)-AMP <=> Fumarate + AMP (R01083, EC 4.3.2.2). Catalysed by adenylosuccinate lyase: DVK85_10520.
3) AMP => ADP. Reaction R00127 or R00333. No gene is listed for this step.
4) ADP => ATP. ATP + NDP <=> ADP + Nucleoside triphosphate (R00331, EC 2.7.4.6). Catalysed by nucleoside-diphosphate kinase: DVK85_00155.

Reaction sequence 14 (genes listed for only part of it)
1) Tetrahydrofolate => 5,10-Methylenetetrahydrofolate. 5,10-Methylenetetrahydrofolate + Glycine + H2O <=> Tetrahydrofolate + L-Serine (R00945, EC 2.1.2.1). Catalysed by glycine hydroxymethyltransferase: DVK85_08965.
2) 5,10-Methylenetetrahydrofolate <=> 5,10-Methenyltetrahydrofolate. 5,10-Methylenetetrahydrofolate + NADP+ <=> 5,10-Methenyltetrahydrofolate + NADPH (R01220, EC 1.5.1.5). Catalysed by methylenetetrahydrofolate dehydrogenase (NADP+) / methenyltetrahydrofolate cyclohydrolase: DVK85_02170.
3) 5,10-Methenyltetrahydrofolate <=> 10-Formyltetrahydrofolate. 5,10-Methenyltetrahydrofolate + H2O <=> 10-Formyltetrahydrofolate + H+ (R01655, EC 3.5.4.9). Catalysed by methylenetetrahydrofolate dehydrogenase (NADP+) / methenyltetrahydrofolate cyclohydrolase: DVK85_02170.
4) 10-Formyltetrahydrofolate => Tetrahydrofolate. Reaction R00943. No gene is listed for this step.

Further reactions
Thiamin monophosphate => Thiamin diphosphate. ATP + Thiamin monophosphate <=> ADP + Thiamin diphosphate (R00617, EC 2.7.4.16). Catalysed by thiamine-monophosphate kinase: thiL (DVK85_07160).
2-Methoxy-6-all-trans-polyprenyl-1,4-benzoquinol => 5-Methoxy-2-methyl-3-(all-trans-polyprenyl)benzene-1,4-diol. S-Adenosyl-L-methionine + 2-Methoxy-6-all-trans-polyprenyl-1,4-benzoquinol <=> S-Adenosyl-L-homocysteine + 5-Methoxy-2-methyl-3-(all-trans-polyprenyl)benzene-1,4-diol (R09737, EC 2.1.1.201). Catalysed by demethylmenaquinone methyltransferase / 2-methoxy-6-polyprenyl-1,4-benzoquinol methylase: DVK85_03430.
Cob(II)yrinate a,c diamide => Adenosyl cobyrinate a,c diamide. 2 ATP + 2 Cob(II)yrinate a,c diamide + [Reduced NADPH---hemoprotein reductase] <=> 2 Triphosphate + 2 Adenosyl cobyrinate a,c diamide + [Oxidized NADPH---hemoprotein reductase] (R12184, EC 2.5.1.17). Catalysed by cob(I)alamin adenosyltransferase: DVK85_00265.
Coproporphyrin III => Fe-coproporphyrin III. Fe-coproporphyrin III + 2 H+ <=> Coproporphyrin III + Fe2+ (R11329, EC 4.99.1.9). Catalysed by protoporphyrin/coproporphyrin ferrochelatase: DVK85_05745.
Glycine => Iminoglycine. Glycine + Oxygen <=> Iminoglycine + Hydrogen peroxide (R07463, EC 1.4.3.19). Catalysed by glycine oxidase: DVK85_02990.
D-Fructose 6-phosphate => D-Mannose 6-phosphate. D-Mannose 6-phosphate <=> D-Fructose 6-phosphate (R00772, EC 5.3.1.8). Catalysed by mannose-6-phosphate isomerase: DVK85_02320.
UDP-glucose => UDP-glucuronate. UDP-glucose + H2O + 2 NAD+ <=> UDP-glucuronate + 2 NADH + 2 H+ (R00286, EC 1.1.1.22). Catalysed by UDPglucose 6-dehydrogenase: DVK85_02565.
2-Oxo-3-hydroxy-4-phosphobutanoate <=> O-Phospho-4-hydroxy-L-threonine. O-Phospho-4-hydroxy-L-threonine + 2-Oxoglutarate <=> 2-Oxo-3-hydroxy-4-phosphobutanoate + L-Glutamate (R05085, EC 2.6.1.52). Catalysed by phosphoserine aminotransferase: DVK85_11165.
3-Amino-2-oxopropyl phosphate => Pyridoxine phosphate. 3-Amino-2-oxopropyl phosphate + 1-Deoxy-D-xylulose 5-phosphate <=> Pyridoxine phosphate + Orthophosphate + 2 H2O (R05838, EC 2.6.99.2). Catalysed by pyridoxine 5-phosphate synthase: DVK85_07890.
Pyridoxine phosphate => Pyridoxal phosphate. Pyridoxine phosphate + Oxygen <=> Hydrogen peroxide + Pyridoxal phosphate (R00278, EC 1.4.3.5). Catalysed by pyridoxamine 5'-phosphate oxidase: pdxH (DVK85_09425).
Thiamin monophosphate => Thiamine. Thiamin monophosphate + H2O <=> Thiamine + Orthophosphate (R02135, EC 3.1.3.1). Catalysed by alkaline phosphatase: DVK85_10130.
Thiamine => Thiamin diphosphate. ATP + Thiamine <=> AMP + Thiamin diphosphate (R00619, EC 2.7.6.2). Catalysed by thiamine pyrophosphokinase: DVK85_10655.
8-Amino-7-(carboxyamino)nonanoate => Dethiobiotin. 8-Amino-7-(carboxyamino)nonanoate + ATP <=> Dethiobiotin + ADP + Orthophosphate (R12934, EC 6.3.3.3). Catalysed by dethiobiotin synthetase: bioD.
Chorismate => 4-Amino-4-deoxychorismate. Chorismate + L-Glutamine <=> 4-Amino-4-deoxychorismate + L-Glutamate (R01716, EC 2.6.1.85). Catalysed by para-aminobenzoate synthetase component I: DVK85_09800.
Heme => Heme O. Heme + H2O + trans,trans-Farnesyl diphosphate <=> Heme O + Diphosphate (R07411, EC 2.5.1.141). Catalysed by heme o synthase: cyoE (DVK85_03735).
Heme O => Heme A. Heme O + H2O + 2 Acceptor <=> Heme A + 2 Reduced acceptor (R07412, EC 1.17.99.9). Catalysed by heme a synthase: DVK85_12405.
GTP => 7,8-Dihydroneopterin 3'-triphosphate. GTP + H2O <=> 7,8-Dihydroneopterin 3'-triphosphate + Formate (R00424, EC 3.5.4.16). Catalysed by GTP cyclohydrolase IA: DVK85_12050.
7,8-Dihydroneopterin 3'-triphosphate => 6-Pyruvoyltetrahydropterin. 7,8-Dihydroneopterin 3'-triphosphate <=> 6-Pyruvoyltetrahydropterin + Triphosphate (R04286, EC 4.2.3.12). Catalysed by 6-pyruvoyltetrahydropterin/6-carboxytetrahydropterin synthase: DVK85_02325, DVK85_07275.
NAD+ => NADP+. ATP + NAD+ <=> ADP + NADP+ (R00104, EC 2.7.1.23). Catalysed by NAD+ kinase: DVK85_07880.
Dihydrofolate <=> Folate. Dihydrofolate + NAD+ <=> Folate + NADH + H+ (R02235, EC 1.5.1.3). Catalysed by dihydrofolate reductase: DVK85_03410.
Folate => Tetrahydrofolate. Tetrahydrofolate + 2 NAD+ <=> Folate + 2 NADH + 2 H+ (R00937, EC 1.5.1.3). Catalysed by dihydrofolate reductase: DVK85_03410.
Tetrahydrofolate <=> THF-L-glutamate. ATP + Tetrahydrofolate + L-Glutamate <=> ADP + Orthophosphate + THF-L-glutamate (R00942, EC 6.3.2.17). Catalysed by dihydrofolate synthase / folylpolyglutamate synthase: DVK85_01855.
Folate => Tetrahydrofolate. Tetrahydrofolate + 2 NADP+ <=> Folate + 2 NADPH + 2 H+ (R00940, EC 1.5.1.3). Catalysed by dihydrofolate reductase: DVK85_03410.
Dihydrofolate <=> Folate. Dihydrofolate + NADP+ <=> Folate + NADPH + H+ (R02236, EC 1.5.1.3). Catalysed by dihydrofolate reductase: DVK85_03410.
UDP-glucuronate <=> UDP-D-galacturonate (R01385, EC 5.1.3.6). Catalysed by UDP-glucuronate 4-epimerase: DVK85_02560.
Enzyme N6-(dihydrolipoyl)lysine <=> Enzyme N6-(lipoyl)lysine. Enzyme N6-(dihydrolipoyl)lysine + NAD+ <=> Enzyme N6-(lipoyl)lysine + NADH + H+ (R07618, EC 1.8.1.4). Catalysed by dihydrolipoyl dehydrogenase: lpdA (DVK85_09505), lpdA (DVK85_09795).
L-Methionine => S-Adenosyl-L-methionine. Orthophosphate + Diphosphate + S-Adenosyl-L-methionine <=> ATP + L-Methionine + H2O (R00177, EC 2.5.1.6). Catalysed by S-adenosylmethionine synthetase: DVK85_03290.
Cob(I)alamin => Cobamide coenzyme. ATP + Cob(I)alamin <=> Triphosphate + Cobamide coenzyme (R01492, EC 2.5.1.17). Catalysed by cob(I)alamin adenosyltransferase: DVK85_00265.
3-(4-Hydroxyphenyl)pyruvate => Homogentisate. 3-(4-Hydroxyphenyl)pyruvate + Oxygen <=> Homogentisate + CO2 (R02521, EC 1.13.11.27). Catalysed by 4-hydroxyphenylpyruvate dioxygenase: hppD (DVK85_06850).
L-Cysteine => [Enzyme]-S-sulfanylcysteine. [Enzyme]-cysteine + L-Cysteine <=> [Enzyme]-S-sulfanylcysteine + L-Alanine (R07460, EC 2.8.1.7). Catalysed by cysteine desulfurase: DVK85_09375.
7,8-Dihydrobiopterin => Tetrahydrobiopterin. Tetrahydrobiopterin + NADP+ <=> 7,8-Dihydrobiopterin + NADPH + H+ (R11765, EC 1.5.1.3). Catalysed by dihydrofolate reductase: DVK85_03410.
THF-polyglutamate <=> THF-polyglutamate. ATP + THF-polyglutamate(n) + L-Glutamate <=> ADP + Orthophosphate + THF-polyglutamate(n+1) (R04241, EC 6.3.2.17). Catalysed by dihydrofolate synthase / folylpolyglutamate synthase: DVK85_01855.

The pathway described above: Biosynthesis of cofactors - Flavobacterium arcticum
KEGG pathway fat01240
Class: Pathway map

Modules complete in this genome
Pyrimidine ribonucleotide biosynthesis, UMP => UDP/UTP,CDP/CTP (M00052)
Coenzyme A biosynthesis, pantothenate => CoA (M00120)
Heme biosynthesis, plants and bacteria, glutamate => heme (M00121)
Biotin biosynthesis, pimeloyl-ACP/CoA => biotin (M00123)
Lipoic acid biosynthesis, plants and bacteria, octanoyl-ACP => dihydrolipoyl-E2/H (M00881)
